One subsystem of AGORA 1.03 Trueperella pyogenes MS249, a genome-scale metabolic model of Trueperella pyogenes MS249: 19 reactions and 22 genes.

- ATP + 2-deoxy-D-ribose -> 2-deoxy-D-ribose 5-phosphate(2-) + ADP + proton in the cytosol. Deoxyribokinase (EC 2.7.1.15), encoded by g.215043.CDS.612 or g.215043.CDS.1199.
- 2-deoxy-D-ribose 5-phosphate(2-) <-> acetaldehyde + Glyceraldehyde 3-phosphate in the cytosol. 2-Deoxy-D-ribose-5-phosphate acetaldehyde-lyase, encoded by g.215043.CDS.1097.
- Glyceraldehyde 3-phosphate + Sedoheptulose 7-phosphate <-> D-Erythrose 4-phosphate + D-Fructose 6-phosphate in the cytosol. Transaldolase (EC 2.2.1.2), encoded by g.215043.CDS.1876 or g.215043.CDS.143.
- Sedoheptulose 1,7-bisphosphate <-> Dihydroxyacetone phosphate + D-Erythrose 4-phosphate in the cytosol. Sedoheptulose 1,7-bisphosphate D-glyceraldehyde-3-phosphate-lyase (EC 4.1.2, 4.1.2.13), encoded by g.215043.CDS.56.
- D-Erythrose 4-phosphate + D-xylulose 5-phosphate(2-) <-> D-Fructose 6-phosphate + Glyceraldehyde 3-phosphate in the cytosol. Transketolase (EC 2.2.1.1), encoded by g.215043.CDS.1507.
- alpha-D-Ribose 5-phosphate + D-xylulose 5-phosphate(2-) <-> Glyceraldehyde 3-phosphate + Sedoheptulose 7-phosphate in the cytosol. Transketolase (EC 2.2.1.1), encoded by g.215043.CDS.1507.
- ATP + Sedoheptulose 7-phosphate -> ADP + proton + Sedoheptulose 1,7-bisphosphate in the cytosol. ATPSedoheptulose 7-phosphate 1-phosphotransferase (EC 2.7.1, 2.7.1.11), encoded by (g.215043.CDS.1292 or g.215043.CDS.1495) or g.215043.CDS.1864.
- beta-D-glucose 6-phosphate + Nicotinamide adenine dinucleotide phosphate <-> 6-phospho-D-glucono-1,5-lactone + proton + Nicotinamide adenine dinucleotide phosphate - reduced in the cytosol. beta-D-Glucose-6-phosphateNADP+ 1-oxoreductase (EC 1.1.1.363, 1.1.1.49), encoded by g.215043.CDS.1754.
- D-Glucose 6-phosphate + Nicotinamide adenine dinucleotide phosphate <-> 6-phospho-D-glucono-1,5-lactone + proton + Nicotinamide adenine dinucleotide phosphate - reduced in the cytosol. Glucose 6-Phosphate Dehydrogenase (EC 1.1.1.363, 1.1.1.49), encoded by g.215043.CDS.1754.
- 6-Phospho-D-gluconate + Nicotinamide adenine dinucleotide phosphate -> carbon dioxide + Nicotinamide adenine dinucleotide phosphate - reduced + D-ribulose 5-phosphate(2-) in the cytosol. Phosphogluconate Dehydrogenase (EC 1.1.1.351, 1.1.1.44), encoded by g.215043.CDS.1737 or g.215043.CDS.1736.
- ATP + D-ribulose <-> ADP + proton + D-ribulose 5-phosphate(2-) in the cytosol. D-ribulokinase (reversible) (EC 2.7.1.16, 2.7.1.47), encoded by g.215043.CDS.39 or g.215043.CDS.302.
- D-ribulose 5-phosphate(2-) <-> D-xylulose 5-phosphate(2-) in the cytosol. Ribulose 5-Phosphate 3-Epimerase (EC 5.1.3.1), encoded by g.215043.CDS.1746 or g.215043.CDS.329.
- alpha-D-Ribose 5-phosphate <-> D-ribulose 5-phosphate(2-) in the cytosol. Ribose-5-Phosphate Isomerase (EC 5.3.1.6), encoded by g.215043.CDS.798 or g.215043.CDS.1009.
- 6-Phospho-D-gluconate + Nicotinamide adenine dinucleotide -> carbon dioxide + Nicotinamide adenine dinucleotide - reduced + D-ribulose 5-phosphate(2-) in the cytosol. phosphogluconate dehydrogenase, NAD-dependent, encoded by g.215043.CDS.1737 or g.215043.CDS.1736.
- alpha-D-Ribose 1-phosphate <-> alpha-D-Ribose 5-phosphate in the cytosol. Phosphopentomutase (EC 5.4.2, 5.4.2.2, 5.4.2.7), no gene assigned.
- ATP + alpha-D-Ribose 5-phosphate <-> AMP + proton + 5-Phospho-alpha-D-ribose 1-diphosphate in the cytosol. Phosphoribosylpyrophosphate Synthetase (EC 2.7.6.1), encoded by g.215043.CDS.1067.
- ATP + D-ribose -> ADP + proton + alpha-D-Ribose 5-phosphate in the cytosol. Ribokinase (EC 2.7.1.15), encoded by g.215043.CDS.612 or g.215043.CDS.1199.
- ATP + L-Ribulose -> ADP + proton + L-Ribulose 5-phosphate in the cytosol. L-ribulokinase (L-ribulose) (EC 2.7.1.16), encoded by g.215043.CDS.39 or g.215043.CDS.302.
- ATP + D-xylulose -> ADP + proton + D-xylulose 5-phosphate(2-) in the cytosol. Xylulokinase (EC 2.7.1.17), encoded by g.215043.CDS.306 or g.215043.CDS.786.

Subsystem: Pentose phosphate pathway